One subsystem of YL45 (AGStecher/OMM12-Resource), a genome-scale metabolic model of Turicimonas muris: 31 reactions and 5 genes.

1. NAD+ phosphohydrolase, EC 3.6.1.23, 3.6.1.9, 3.6.1.19
   H2O + NAD -> 2 H+ + AMP + Nicotinamide ribonucleotide  (cytosol)
   Genes: QQQ96275_1

2. ATP:2'-deoxy-5-hydroxymethylcytidine-5'-diphosphate phosphotransferase, EC 2.7.4.6
   ATP + 2'-Deoxy-5-hydroxymethylcytidine-5'-diphosphate <-> ADP + 2'-Deoxy-5-hydroxymethylcytidine-5'-triphosphate  (cytosol)
   Genes: QQQ96172_1

3. ATP:UDP phosphotransferase, EC 2.7.4.6
   ATP + UDP <-> ADP + UTP  (cytosol)
   Genes: QQQ96172_1

4. Uridine triphosphate pyrophosphohydrolase, EC 3.6.1.23, 3.6.1.9, 3.6.1.19
   H2O + UTP -> PPi + 2 H+ + UMP  (cytosol)
   Genes: QQQ96275_1

5. FAD nucleotidohydrolase, EC 3.6.1.23, 3.6.1.9, 3.6.1.19
   H2O + FAD -> 2 H+ + AMP + FMN  (cytosol)
   Genes: QQQ96275_1

6. TMDSf, EC 2.1.1.45
   5-10-Methylenetetrahydrofolate + dUMP + FMNH2 <-> H+ + FMN + Tetrahydrofolate + dTMP  (cytosol)
   Genes: QQQ96960_1

7. ATP:dTMP phosphotransferase, EC 2.7.4.12, 2.7.4.13, 2.7.4.9
   H+ + ATP + dTMP <-> ADP + dTDP  (cytosol)
   Genes: QQQ97022_1 or QQQ97331_1

8. ATP:dTDP phosphotransferase, EC 2.7.4.6
   ATP + dTDP <-> ADP + TTP  (cytosol)
   Genes: QQQ96172_1

9. UDP-glucose glucophosphohydrolase, EC 3.6.1.23, 3.6.1.9, 3.6.1.19
   H2O + UDP-glucose -> 2 H+ + UMP + Glucose-1-phosphate  (cytosol)
   Genes: QQQ96275_1

10. ATP:GDP phosphotransferase, EC 2.7.4.6
   ATP + GDP <-> ADP + GTP  (cytosol)
   Genes: QQQ96172_1

11. ATP:nucleoside-diphosphate phosphotransferase, EC 2.7.4.6
   ATP + NDP <-> ADP + NTP  (cytosol)
   Genes: QQQ96172_1

12. GTP diphosphohydrolase (diphosphate-forming), EC 3.6.1.23, 3.6.1.9, 3.6.1.19
   H2O + GTP -> PPi + 2 H+ + GMP  (cytosol)
   Genes: QQQ96275_1

13. 3'-phosphoadenylyl-sulfate sulfohydrolase, EC 3.6.1.23, 3.6.1.9, 3.6.1.19
   H2O + 3-phosphoadenylylsulfate -> 2 H+ + Adenosine 3-5-bisphosphate + Sulfate  (cytosol)
   Genes: QQQ96275_1

14. ATP:CDP phosphotransferase, EC 2.7.4.6
   ATP + CDP <-> ADP + CTP  (cytosol)
   Genes: QQQ96172_1

15. ATP:IDP phosphotransferase, EC 2.7.4.6
   ATP + IDP <-> ADP + ITP  (cytosol)
   Genes: QQQ96172_1

16. Inosine 5'-triphosphate pyrophosphohydrolase, EC 3.6.1.23, 3.6.1.9, 3.6.1.19
   H2O + ITP -> PPi + 2 H+ + IMP  (cytosol)
   Genes: QQQ96275_1

17. ATP:dADP phosphotransferase, EC 2.7.4.6
   ATP + dADP <-> ADP + dATP  (cytosol)
   Genes: QQQ96172_1

18. ATP:dGDP phosphotransferase, EC 2.7.4.6
   ATP + dGDP <-> ADP + dGTP  (cytosol)
   Genes: QQQ96172_1

19. 2'-Deoxyguanosine 5'-triphosphate diphosphohydrolase, EC 3.6.1.23, 3.6.1.9, 3.6.1.19
   H2O + dGTP -> PPi + 2 H+ + dGMP  (cytosol)
   Genes: QQQ96275_1

20. ATP:dCDP phosphotransferase, EC 2.7.4.6
   ATP + dCDP <-> ADP + dCTP  (cytosol)
   Genes: QQQ96172_1

21. XTP pyrophosphohydrolase, EC 3.6.1.23, 3.6.1.9, 3.6.1.19
   H2O + XTP -> PPi + 2 H+ + XMP  (cytosol)
   Genes: QQQ96275_1

22. Deamino-NAD+ nucleotidohydrolase, EC 3.6.1.23, 3.6.1.9, 3.6.1.19
   H2O + Deamido-NAD -> 2 H+ + AMP + Nicotinate ribonucleotide  (cytosol)
   Genes: QQQ96275_1

23. Dephospho-CoA nucleotidohydrolase, EC 3.6.1.23, 3.6.1.9, 3.6.1.19
   H2O + Dephospho-CoA -> 2 H+ + AMP + Phosphopantetheine  (cytosol)
   Genes: QQQ96275_1

24. ATP:dIDP phosphotransferase, EC 2.7.4.6
   ATP + dIDP <-> ADP + dITP  (cytosol)
   Genes: QQQ96172_1

25. 2'-Deoxyinosine-5'-triphosphate pyrophosphohydrolase, EC 3.6.1.23, 3.6.1.9, 3.6.1.19
   H2O + dITP -> PPi + 2 H+ + dIMP  (cytosol)
   Genes: QQQ96275_1

26. Dinucleotide nucleotidohydrolase, EC 3.6.1.23, 3.6.1.9, 3.6.1.19
   H2O + Dinucleotide -> 2 Mononucleotide  (cytosol)
   Genes: QQQ96275_1

27. inosine triphosphate pyrophosphatase, EC 3.6.1.23, 3.6.1.9, 3.6.1.19
   H2O + 6-Thioinosine-5'-triphosphate -> PPi + H+ + 6-Thioinosine 5'-monophosphate  (cytosol)
   Genes: QQQ96275_1

28. ATP:dUMP phosphotransferase, EC 2.7.4.12, 2.7.4.13, 2.7.4.9
   H+ + ATP + dUMP <-> ADP + dUDP  (cytosol)
   Genes: QQQ97022_1

29. ATP:dUDP phosphotransferase, EC 2.7.4.6
   ATP + dUDP <-> ADP + dUTP  (cytosol)
   Genes: QQQ96172_1

30. dUTP nucleotidohydrolase, EC 3.6.1.23, 3.6.1.9, 3.6.1.19
   H2O + dUTP -> PPi + 2 H+ + dUMP  (cytosol)
   Genes: QQQ96275_1

31. 5,10-Methylenetetrahydrofolate:dUMP C-methyltransferase, EC 2.1.1.45
   5-10-Methylenetetrahydrofolate + dUMP -> Dihydrofolate + dTMP  (cytosol)
   Genes: QQQ96960_1

Subsystem: pyrimidine deoxyribonucleotides de novo biosynthesis II